A KEGG organism pathway
Organism: Shewanella baltica OS155 (Prokaryotes > Bacteria > other Gammaproteobacteria > Shewanella)
The steps and any description are KEGG's general ones. This genome's genes are matched to them by orthology.

## Reactions
  Benzoyl phosphate => Benzoate. Benzoyl phosphate + H2O <=> Benzoate + Orthophosphate (R01421, EC 3.6.1.7). Catalysed by acylphosphatase: Sbal_2408.
  Phenol => 4-Hydroxybenzoate. 4-Hydroxybenzoate <=> Phenol + CO2 (R01238, EC 4.1.1.61). Catalysed by flavin prenyltransferase: Sbal_0720.
  Benzamide => Benzoate. Benzamide + H2O <=> Benzoate + Ammonia (R05590, EC 3.5.1.4). Catalysed by amidase: Sbal_3131.

Name of this pathway: Aminobenzoate degradation - Shewanella baltica OS155
KEGG pathway sbl00627
Class: Metabolism > Xenobiotics biodegradation and metabolism
